. (ModelSEED/MicrobiomeNotebooks): Citrate cycle (TCA cycle)
Organism: Acidaminococcus fermentans DSM 20731
7 reactions and 12 genes.
The model file names no subsystems; reactions are grouped by the subsystem or pathway that their identifiers have in BiGG, VMH, KEGG or MetaCyc, so a group may be only a fragment of its pathway.

1. (S)-malate hydro-lyase (fumarate-forming) (rxn00799_c0), EC 4.2.1.2
   L-Malate <=> H2O + Fumarate  (cytosol)
   Genes: KEEIED_10510 or KEEIED_06820 or KEEIED_06825

2. Isocitrate:NADP+ oxidoreductase (decarboxylating) (rxn01387_c0), EC 1.1.1.42
   NADP + Isocitrate <=> NADPH + H+ + Oxalosuccinate  (cytosol)
   Genes: KEEIED_03180

3. oxalosuccinate carboxy-lyase (2-oxoglutarate-forming) (rxn00199_c0), EC 1.1.1.42, 4.1.1.-
   H+ + Oxalosuccinate => CO2 + 2-Oxoglutarate  (cytosol)
   Genes: KEEIED_03180

4. 2-oxoglutarate:ferredoxin oxidoreductase (decarboxylating) (rxn14048_c0), EC 1.2.7.3
   CoA + 2-Oxoglutarate + 2 Oxidizedferredoxin => CO2 + H+ + Succinyl-CoA + 2 Reducedferredoxin  (cytosol)
   Genes: KEEIED_00395 and KEEIED_00400 and KEEIED_00410 and KEEIED_00405

5. isocitrate hydro-lyase (cis-aconitate-forming) (rxn01388_c0), EC 4.2.1.3
   Isocitrate <=> H2O + cis-Aconitate  (cytosol)
   Genes: KEEIED_10105 or KEEIED_00505 or KEEIED_03330 or KEEIED_10115

6. citrate hydro-lyase (cis-aconitate-forming) (rxn00974_c0), EC 4.2.1.3, 4.2.1.4
   Citrate <=> H2O + cis-Aconitate  (cytosol)
   Genes: KEEIED_10105 or KEEIED_00505 or KEEIED_03330 or KEEIED_10115

7. acetyl-CoA:oxaloacetate C-acetyltransferase (thioester-hydrolysing) (rxn00256_c0), EC 2.3.3.1, 2.3.3.16, 2.3.3.3
   H2O + Acetyl-CoA + Oxaloacetate => CoA + H+ + Citrate  (cytosol)

Genes: KEEIED_03180, KEEIED_10510, KEEIED_06820, KEEIED_06825, KEEIED_10105, KEEIED_00505, KEEIED_03330, KEEIED_10115, KEEIED_00395, KEEIED_00400, KEEIED_00410, KEEIED_00405